filtered-Reactions.tbl (DriesClose/Validation-PaRMMoSaHN): L-glutamate degradation IX (via 4-aminobutanoate)
Organism: an organism or community that the file does not name
3 reactions and 1 gene.

1. L-glutamate 1-carboxy-lyase (4-aminobutanoate-forming) (rxn00194_c0), EC 4.1.1.15
   H+ + L-Glutamate => CO2 + GABA  (cytosol)
   Genes: MAHDIM_07345

2. L-aspartate 1-carboxy-lyase (beta-alanine-forming) (rxn00346_c0), EC 4.1.1.15
   H+ + L-Aspartate => CO2 + beta-Alanine  (cytosol)
   Genes: MAHDIM_07345

3. 3-Sulfo-L-alanine carboxy-lyase (taurine-forming) (rxn01231_c0), EC 4.1.1.15
   H+ + L-Cysteate => CO2 + Taurine  (cytosol)
   Genes: MAHDIM_07345